Glycerol-3-phosphate dehydrogenase [NAD(+)], cytoplasmic (gene GPD1, UniProt P21695, HMDBP00837, locus 12q12-q13); also called GPD-C, GPDH-C (part 111 of 162)

Organism: Homo sapiens

Pathways
De Novo Triacylglycerol Biosynthesis TG(20:0/18:3(9Z,12Z,15Z)/18:1(9Z)) (SMP19346); De Novo Triacylglycerol Biosynthesis TG(20:0/18:3(9Z,12Z,15Z)/18:2(9Z,12Z)) (SMP19351); De Novo Triacylglycerol Biosynthesis TG(20:0/18:3(9Z,12Z,15Z)/18:3(6Z,9Z,12Z)) (SMP19352); De Novo Triacylglycerol Biosynthesis TG(20:0/18:3(9Z,12Z,15Z)/18:3(9Z,12Z,15Z)) (SMP19357); De Novo Triacylglycerol Biosynthesis TG(20:0/18:3(9Z,12Z,15Z)/18:4(6Z,9Z,12Z,15Z)) (SMP19358); De Novo Triacylglycerol Biosynthesis TG(20:0/18:3(9Z,12Z,15Z)/20:0) (SMP19340); De Novo Triacylglycerol Biosynthesis TG(20:0/18:3(9Z,12Z,15Z)/20:1(11Z)) (SMP19347); De Novo Triacylglycerol Biosynthesis TG(20:0/18:3(9Z,12Z,15Z)/20:2(11Z,14Z)) (SMP33756); De Novo Triacylglycerol Biosynthesis TG(20:0/18:3(9Z,12Z,15Z)/20:3(5Z,8Z,11Z)) (SMP19348); De Novo Triacylglycerol Biosynthesis TG(20:0/18:3(9Z,12Z,15Z)/20:3(8Z,11Z,14Z)) (SMP33757); De Novo Triacylglycerol Biosynthesis TG(20:0/18:3(9Z,12Z,15Z)/20:4(5Z,8Z,11Z,14Z)) (SMP19353); De Novo Triacylglycerol Biosynthesis TG(20:0/18:3(9Z,12Z,15Z)/20:4(8Z,11Z,14Z,17Z)) (SMP19359); De Novo Triacylglycerol Biosynthesis TG(20:0/18:3(9Z,12Z,15Z)/20:5(5Z,8Z,11Z,14Z,17Z)) (SMP19360); De Novo Triacylglycerol Biosynthesis TG(20:0/18:3(9Z,12Z,15Z)/22:0) (SMP19341); De Novo Triacylglycerol Biosynthesis TG(20:0/18:3(9Z,12Z,15Z)/22:1(13Z)) (SMP19349); De Novo Triacylglycerol Biosynthesis TG(20:0/18:3(9Z,12Z,15Z)/22:2(13Z,16Z)) (SMP19354); De Novo Triacylglycerol Biosynthesis TG(20:0/18:3(9Z,12Z,15Z)/22:4(7Z,10Z,13Z,16Z)) (SMP19355); De Novo Triacylglycerol Biosynthesis TG(20:0/18:3(9Z,12Z,15Z)/22:5(4Z,7Z,10Z,13Z,16Z)) (SMP19356); De Novo Triacylglycerol Biosynthesis TG(20:0/18:3(9Z,12Z,15Z)/22:5(7Z,10Z,13Z,16Z,19Z)) (SMP19361); De Novo Triacylglycerol Biosynthesis TG(20:0/18:3(9Z,12Z,15Z)/22:6(4Z,7Z,10Z,13Z,16Z,19Z)) (SMP19362); De Novo Triacylglycerol Biosynthesis TG(20:0/18:3(9Z,12Z,15Z)/24:0) (SMP19342); De Novo Triacylglycerol Biosynthesis TG(20:0/18:3(9Z,12Z,15Z)/24:1(15Z)) (SMP19350); De Novo Triacylglycerol Biosynthesis TG(20:0/18:4(6Z,9Z,12Z,15Z)/14:1(9Z)) (SMP19366); De Novo Triacylglycerol Biosynthesis TG(20:0/18:4(6Z,9Z,12Z,15Z)/16:1(9Z)) (SMP19367); De Novo Triacylglycerol Biosynthesis TG(20:0/18:4(6Z,9Z,12Z,15Z)/18:1(11Z)) (SMP19368); De Novo Triacylglycerol Biosynthesis TG(20:0/18:4(6Z,9Z,12Z,15Z)/18:1(9Z)) (SMP19369); De Novo Triacylglycerol Biosynthesis TG(20:0/18:4(6Z,9Z,12Z,15Z)/18:2(9Z,12Z)) (SMP19374); De Novo Triacylglycerol Biosynthesis TG(20:0/18:4(6Z,9Z,12Z,15Z)/18:3(6Z,9Z,12Z)) (SMP19375); De Novo Triacylglycerol Biosynthesis TG(20:0/18:4(6Z,9Z,12Z,15Z)/18:3(9Z,12Z,15Z)) (SMP19380); De Novo Triacylglycerol Biosynthesis TG(20:0/18:4(6Z,9Z,12Z,15Z)/18:4(6Z,9Z,12Z,15Z)) (SMP19381); De Novo Triacylglycerol Biosynthesis TG(20:0/18:4(6Z,9Z,12Z,15Z)/20:0) (SMP19363); De Novo Triacylglycerol Biosynthesis TG(20:0/18:4(6Z,9Z,12Z,15Z)/20:1(11Z)) (SMP19370); De Novo Triacylglycerol Biosynthesis TG(20:0/18:4(6Z,9Z,12Z,15Z)/20:2(11Z,14Z)) (SMP33758); De Novo Triacylglycerol Biosynthesis TG(20:0/18:4(6Z,9Z,12Z,15Z)/20:3(5Z,8Z,11Z)) (SMP19371); De Novo Triacylglycerol Biosynthesis TG(20:0/18:4(6Z,9Z,12Z,15Z)/20:3(8Z,11Z,14Z)) (SMP33759); De Novo Triacylglycerol Biosynthesis TG(20:0/18:4(6Z,9Z,12Z,15Z)/20:4(5Z,8Z,11Z,14Z)) (SMP19376); De Novo Triacylglycerol Biosynthesis TG(20:0/18:4(6Z,9Z,12Z,15Z)/20:4(8Z,11Z,14Z,17Z)) (SMP19382); De Novo Triacylglycerol Biosynthesis TG(20:0/18:4(6Z,9Z,12Z,15Z)/20:5(5Z,8Z,11Z,14Z,17Z)) (SMP19383); De Novo Triacylglycerol Biosynthesis TG(20:0/18:4(6Z,9Z,12Z,15Z)/22:0) (SMP19364); De Novo Triacylglycerol Biosynthesis TG(20:0/18:4(6Z,9Z,12Z,15Z)/22:1(13Z)) (SMP19372); De Novo Triacylglycerol Biosynthesis TG(20:0/18:4(6Z,9Z,12Z,15Z)/22:2(13Z,16Z)) (SMP19377); De Novo Triacylglycerol Biosynthesis TG(20:0/18:4(6Z,9Z,12Z,15Z)/22:4(7Z,10Z,13Z,16Z)) (SMP19378); De Novo Triacylglycerol Biosynthesis TG(20:0/18:4(6Z,9Z,12Z,15Z)/22:5(4Z,7Z,10Z,13Z,16Z)) (SMP19379); De Novo Triacylglycerol Biosynthesis TG(20:0/18:4(6Z,9Z,12Z,15Z)/22:5(7Z,10Z,13Z,16Z,19Z)) (SMP19384); De Novo Triacylglycerol Biosynthesis TG(20:0/18:4(6Z,9Z,12Z,15Z)/22:6(4Z,7Z,10Z,13Z,16Z,19Z)) (SMP19385); De Novo Triacylglycerol Biosynthesis TG(20:0/18:4(6Z,9Z,12Z,15Z)/24:0) (SMP19365); De Novo Triacylglycerol Biosynthesis TG(20:0/18:4(6Z,9Z,12Z,15Z)/24:1(15Z)) (SMP19373); De Novo Triacylglycerol Biosynthesis TG(20:0/19:0/10:0) (SMP26224); De Novo Triacylglycerol Biosynthesis TG(20:0/19:0/12:0) (SMP26269); De Novo Triacylglycerol Biosynthesis TG(20:0/19:0/13:0) (SMP26204); De Novo Triacylglycerol Biosynthesis TG(20:0/19:0/14:0) (SMP26238); De Novo Triacylglycerol Biosynthesis TG(20:0/19:0/15:0) (SMP26175); De Novo Triacylglycerol Biosynthesis TG(20:0/19:0/16:0) (SMP26229); De Novo Triacylglycerol Biosynthesis TG(20:0/19:0/17:0) (SMP26193); De Novo Triacylglycerol Biosynthesis TG(20:0/19:0/18:0) (SMP26158); De Novo Triacylglycerol Biosynthesis TG(20:0/19:0/19:0) (SMP26270); De Novo Triacylglycerol Biosynthesis TG(20:0/19:0/21:0) (SMP26276); De Novo Triacylglycerol Biosynthesis TG(20:0/19:0/22:0) (SMP26258); De Novo Triacylglycerol Biosynthesis TG(20:0/19:0/8:0) (SMP26267); De Novo Triacylglycerol Biosynthesis TG(20:0/19:0/a-13:0) (SMP33760); De Novo Triacylglycerol Biosynthesis TG(20:0/19:0/a-15:0) (SMP33761); De Novo Triacylglycerol Biosynthesis TG(20:0/19:0/a-17:0) (SMP33762); De Novo Triacylglycerol Biosynthesis TG(20:0/19:0/a-21:0) (SMP33763); De Novo Triacylglycerol Biosynthesis TG(20:0/19:0/a-25:0) (SMP33764); De Novo Triacylglycerol Biosynthesis TG(20:0/19:0/i-12:0) (SMP33765); De Novo Triacylglycerol Biosynthesis TG(20:0/19:0/i-13:0) (SMP33766); De Novo Triacylglycerol Biosynthesis TG(20:0/19:0/i-14:0) (SMP33767); De Novo Triacylglycerol Biosynthesis TG(20:0/19:0/i-15:0) (SMP33768); De Novo Triacylglycerol Biosynthesis TG(20:0/19:0/i-16:0) (SMP33769); De Novo Triacylglycerol Biosynthesis TG(20:0/19:0/i-17:0) (SMP33770); De Novo Triacylglycerol Biosynthesis TG(20:0/19:0/i-18:0) (SMP33771); De Novo Triacylglycerol Biosynthesis TG(20:0/19:0/i-19:0) (SMP33772); De Novo Triacylglycerol Biosynthesis TG(20:0/19:0/i-20:0) (SMP33773); De Novo Triacylglycerol Biosynthesis TG(20:0/19:0/i-21:0) (SMP33774); De Novo Triacylglycerol Biosynthesis TG(20:0/19:0/i-22:0) (SMP33775); De Novo Triacylglycerol Biosynthesis TG(20:0/19:0/i-24:0) (SMP33776); De Novo Triacylglycerol Biosynthesis TG(20:0/20:0/10:0) (SMP26236); De Novo Triacylglycerol Biosynthesis TG(20:0/20:0/12:0) (SMP26296); De Novo Triacylglycerol Biosynthesis TG(20:0/20:0/13:0) (SMP26288); De Novo Triacylglycerol Biosynthesis TG(20:0/20:0/14:0) (SMP26241); De Novo Triacylglycerol Biosynthesis TG(20:0/20:0/14:1(9Z)) (SMP18957); De Novo Triacylglycerol Biosynthesis TG(20:0/20:0/15:0) (SMP26252); De Novo Triacylglycerol Biosynthesis TG(20:0/20:0/16:0) (SMP26227); De Novo Triacylglycerol Biosynthesis TG(20:0/20:0/16:1(9Z)) (SMP18958); De Novo Triacylglycerol Biosynthesis TG(20:0/20:0/17:0) (SMP26225); De Novo Triacylglycerol Biosynthesis TG(20:0/20:0/18:0) (SMP26187); De Novo Triacylglycerol Biosynthesis TG(20:0/20:0/18:1(11Z)) (SMP18959); De Novo Triacylglycerol Biosynthesis TG(20:0/20:0/18:1(9Z)) (SMP18960); De Novo Triacylglycerol Biosynthesis TG(20:0/20:0/18:2(9Z,12Z)) (SMP18964); De Novo Triacylglycerol Biosynthesis TG(20:0/20:0/18:3(6Z,9Z,12Z)) (SMP18965); De Novo Triacylglycerol Biosynthesis TG(20:0/20:0/18:3(9Z,12Z,15Z)) (SMP18969); De Novo Triacylglycerol Biosynthesis TG(20:0/20:0/18:4(6Z,9Z,12Z,15Z)) (SMP18970); De Novo Triacylglycerol Biosynthesis TG(20:0/20:0/19:0) (SMP26264); De Novo Triacylglycerol Biosynthesis TG(20:0/20:0/20:0) (SMP15959); De Novo Triacylglycerol Biosynthesis TG(20:0/20:0/20:1(11Z)) (SMP15960); De Novo Triacylglycerol Biosynthesis TG(20:0/20:0/20:2(11Z,14Z)) (SMP33777); De Novo Triacylglycerol Biosynthesis TG(20:0/20:0/20:3(5Z,8Z,11Z)) (SMP18961); De Novo Triacylglycerol Biosynthesis TG(20:0/20:0/20:3(8Z,11Z,14Z)) (SMP33778); De Novo Triacylglycerol Biosynthesis TG(20:0/20:0/20:4(5Z,8Z,11Z,14Z)) (SMP15961); De Novo Triacylglycerol Biosynthesis TG(20:0/20:0/20:4(8Z,11Z,14Z,17Z)) (SMP18971); De Novo Triacylglycerol Biosynthesis TG(20:0/20:0/20:5(5Z,8Z,11Z,14Z,17Z)) (SMP18972); De Novo Triacylglycerol Biosynthesis TG(20:0/20:0/21:0) (SMP26410); De Novo Triacylglycerol Biosynthesis TG(20:0/20:0/22:0) (SMP18955); De Novo Triacylglycerol Biosynthesis TG(20:0/20:0/22:1(13Z)) (SMP18962); De Novo Triacylglycerol Biosynthesis TG(20:0/20:0/22:2(13Z,16Z)) (SMP18966); De Novo Triacylglycerol Biosynthesis TG(20:0/20:0/22:4(7Z,10Z,13Z,16Z)) (SMP18967); De Novo Triacylglycerol Biosynthesis TG(20:0/20:0/22:5(4Z,7Z,10Z,13Z,16Z)) (SMP18968); De Novo Triacylglycerol Biosynthesis TG(20:0/20:0/22:5(7Z,10Z,13Z,16Z,19Z)) (SMP18973); De Novo Triacylglycerol Biosynthesis TG(20:0/20:0/22:6(4Z,7Z,10Z,13Z,16Z,19Z)) (SMP18974); De Novo Triacylglycerol Biosynthesis TG(20:0/20:0/24:0) (SMP18956); De Novo Triacylglycerol Biosynthesis TG(20:0/20:0/24:1(15Z)) (SMP18963); De Novo Triacylglycerol Biosynthesis TG(20:0/20:0/8:0) (SMP26170); De Novo Triacylglycerol Biosynthesis TG(20:0/20:0/a-13:0) (SMP33779); De Novo Triacylglycerol Biosynthesis TG(20:0/20:0/a-15:0) (SMP33780); De Novo Triacylglycerol Biosynthesis TG(20:0/20:0/a-17:0) (SMP33781); De Novo Triacylglycerol Biosynthesis TG(20:0/20:0/a-21:0) (SMP33782); De Novo Triacylglycerol Biosynthesis TG(20:0/20:0/a-25:0) (SMP33783); De Novo Triacylglycerol Biosynthesis TG(20:0/20:0/i-12:0) (SMP33784); De Novo Triacylglycerol Biosynthesis TG(20:0/20:0/i-13:0) (SMP33785); De Novo Triacylglycerol Biosynthesis TG(20:0/20:0/i-14:0) (SMP33786); De Novo Triacylglycerol Biosynthesis TG(20:0/20:0/i-15:0) (SMP33787); De Novo Triacylglycerol Biosynthesis TG(20:0/20:0/i-16:0) (SMP33788); De Novo Triacylglycerol Biosynthesis TG(20:0/20:0/i-17:0) (SMP33789); De Novo Triacylglycerol Biosynthesis TG(20:0/20:0/i-18:0) (SMP33790); De Novo Triacylglycerol Biosynthesis TG(20:0/20:0/i-19:0) (SMP33791); De Novo Triacylglycerol Biosynthesis TG(20:0/20:0/i-20:0) (SMP33792); De Novo Triacylglycerol Biosynthesis TG(20:0/20:0/i-21:0) (SMP33793); De Novo Triacylglycerol Biosynthesis TG(20:0/20:0/i-22:0) (SMP33794); De Novo Triacylglycerol Biosynthesis TG(20:0/20:0/i-24:0) (SMP33795); De Novo Triacylglycerol Biosynthesis TG(20:0/20:1(11Z)/14:1(9Z)) (SMP19116); De Novo Triacylglycerol Biosynthesis TG(20:0/20:1(11Z)/16:1(9Z)) (SMP19117); De Novo Triacylglycerol Biosynthesis TG(20:0/20:1(11Z)/18:1(11Z)) (SMP19118); De Novo Triacylglycerol Biosynthesis TG(20:0/20:1(11Z)/18:1(9Z)) (SMP19119); De Novo Triacylglycerol Biosynthesis TG(20:0/20:1(11Z)/18:2(9Z,12Z)) (SMP19123); De Novo Triacylglycerol Biosynthesis TG(20:0/20:1(11Z)/18:3(6Z,9Z,12Z)) (SMP19124); De Novo Triacylglycerol Biosynthesis TG(20:0/20:1(11Z)/18:3(9Z,12Z,15Z)) (SMP19128); De Novo Triacylglycerol Biosynthesis TG(20:0/20:1(11Z)/18:4(6Z,9Z,12Z,15Z)) (SMP19129); De Novo Triacylglycerol Biosynthesis TG(20:0/20:1(11Z)/20:0) (SMP19113); De Novo Triacylglycerol Biosynthesis TG(20:0/20:1(11Z)/20:1(11Z)) (SMP15962); De Novo Triacylglycerol Biosynthesis TG(20:0/20:1(11Z)/20:2(11Z,14Z)) (SMP33796); De Novo Triacylglycerol Biosynthesis TG(20:0/20:1(11Z)/20:3(5Z,8Z,11Z)) (SMP19120); De Novo Triacylglycerol Biosynthesis TG(20:0/20:1(11Z)/20:3(8Z,11Z,14Z)) (SMP33797); De Novo Triacylglycerol Biosynthesis TG(20:0/20:1(11Z)/20:4(5Z,8Z,11Z,14Z)) (SMP15963); De Novo Triacylglycerol Biosynthesis TG(20:0/20:1(11Z)/20:4(8Z,11Z,14Z,17Z)) (SMP19130); De Novo Triacylglycerol Biosynthesis TG(20:0/20:1(11Z)/20:5(5Z,8Z,11Z,14Z,17Z)) (SMP19131); De Novo Triacylglycerol Biosynthesis TG(20:0/20:1(11Z)/22:0) (SMP19114); De Novo Triacylglycerol Biosynthesis TG(20:0/20:1(11Z)/22:1(13Z)) (SMP19121); De Novo Triacylglycerol Biosynthesis TG(20:0/20:1(11Z)/22:2(13Z,16Z)) (SMP19125); De Novo Triacylglycerol Biosynthesis TG(20:0/20:1(11Z)/22:4(7Z,10Z,13Z,16Z)) (SMP19126); De Novo Triacylglycerol Biosynthesis TG(20:0/20:1(11Z)/22:5(4Z,7Z,10Z,13Z,16Z)) (SMP19127); De Novo Triacylglycerol Biosynthesis TG(20:0/20:1(11Z)/22:5(7Z,10Z,13Z,16Z,19Z)) (SMP19132); De Novo Triacylglycerol Biosynthesis TG(20:0/20:1(11Z)/22:6(4Z,7Z,10Z,13Z,16Z,19Z)) (SMP19133); De Novo Triacylglycerol Biosynthesis TG(20:0/20:1(11Z)/24:0) (SMP19115); De Novo Triacylglycerol Biosynthesis TG(20:0/20:1(11Z)/24:1(15Z)) (SMP19122); De Novo Triacylglycerol Biosynthesis TG(20:0/20:2(11Z,14Z)/14:1(9Z)) (SMP33798); De Novo Triacylglycerol Biosynthesis TG(20:0/20:2(11Z,14Z)/16:1(9Z)) (SMP33799); De Novo Triacylglycerol Biosynthesis TG(20:0/20:2(11Z,14Z)/18:1(11Z)) (SMP33800); De Novo Triacylglycerol Biosynthesis TG(20:0/20:2(11Z,14Z)/18:1(9Z)) (SMP33801); De Novo Triacylglycerol Biosynthesis TG(20:0/20:2(11Z,14Z)/18:2(9Z,12Z)) (SMP33802); De Novo Triacylglycerol Biosynthesis TG(20:0/20:2(11Z,14Z)/18:3(6Z,9Z,12Z)) (SMP33803); De Novo Triacylglycerol Biosynthesis TG(20:0/20:2(11Z,14Z)/18:3(9Z,12Z,15Z)) (SMP33804); De Novo Triacylglycerol Biosynthesis TG(20:0/20:2(11Z,14Z)/18:4(6Z,9Z,12Z,15Z)) (SMP33805); De Novo Triacylglycerol Biosynthesis TG(20:0/20:2(11Z,14Z)/20:0) (SMP33806); De Novo Triacylglycerol Biosynthesis TG(20:0/20:2(11Z,14Z)/20:1(11Z)) (SMP33807); De Novo Triacylglycerol Biosynthesis TG(20:0/20:2(11Z,14Z)/20:2(11Z,14Z)) (SMP33808); De Novo Triacylglycerol Biosynthesis TG(20:0/20:2(11Z,14Z)/20:3(5Z,8Z,11Z)) (SMP33809); De Novo Triacylglycerol Biosynthesis TG(20:0/20:2(11Z,14Z)/20:3(8Z,11Z,14Z)) (SMP33810); De Novo Triacylglycerol Biosynthesis TG(20:0/20:2(11Z,14Z)/20:4(5Z,8Z,11Z,14Z)) (SMP33811); De Novo Triacylglycerol Biosynthesis TG(20:0/20:2(11Z,14Z)/20:4(8Z,11Z,14Z,17Z)) (SMP33812); De Novo Triacylglycerol Biosynthesis TG(20:0/20:2(11Z,14Z)/20:5(5Z,8Z,11Z,14Z,17Z)) (SMP33813); De Novo Triacylglycerol Biosynthesis TG(20:0/20:2(11Z,14Z)/22:0) (SMP33814); De Novo Triacylglycerol Biosynthesis TG(20:0/20:2(11Z,14Z)/22:1(13Z)) (SMP33815); De Novo Triacylglycerol Biosynthesis TG(20:0/20:2(11Z,14Z)/22:2(13Z,16Z)) (SMP33816); De Novo Triacylglycerol Biosynthesis TG(20:0/20:2(11Z,14Z)/22:4(7Z,10Z,13Z,16Z)) (SMP33817); De Novo Triacylglycerol Biosynthesis TG(20:0/20:2(11Z,14Z)/22:5(4Z,7Z,10Z,13Z,16Z)) (SMP33818); De Novo Triacylglycerol Biosynthesis TG(20:0/20:2(11Z,14Z)/22:5(7Z,10Z,13Z,16Z,19Z)) (SMP33819); De Novo Triacylglycerol Biosynthesis TG(20:0/20:2(11Z,14Z)/22:6(4Z,7Z,10Z,13Z,16Z,19Z)) (SMP33820); De Novo Triacylglycerol Biosynthesis TG(20:0/20:2(11Z,14Z)/24:0) (SMP33821); De Novo Triacylglycerol Biosynthesis TG(20:0/20:2(11Z,14Z)/24:1(15Z)) (SMP33822); De Novo Triacylglycerol Biosynthesis TG(20:0/20:3(5Z,8Z,11Z)/14:1(9Z)) (SMP19137); De Novo Triacylglycerol Biosynthesis TG(20:0/20:3(5Z,8Z,11Z)/16:1(9Z)) (SMP19138); De Novo Triacylglycerol Biosynthesis TG(20:0/20:3(5Z,8Z,11Z)/18:1(11Z)) (SMP19139); De Novo Triacylglycerol Biosynthesis TG(20:0/20:3(5Z,8Z,11Z)/18:1(9Z)) (SMP19140); De Novo Triacylglycerol Biosynthesis TG(20:0/20:3(5Z,8Z,11Z)/18:2(9Z,12Z)) (SMP19145); De Novo Triacylglycerol Biosynthesis TG(20:0/20:3(5Z,8Z,11Z)/18:3(6Z,9Z,12Z)) (SMP19146); De Novo Triacylglycerol Biosynthesis TG(20:0/20:3(5Z,8Z,11Z)/18:3(9Z,12Z,15Z)) (SMP19151); De Novo Triacylglycerol Biosynthesis TG(20:0/20:3(5Z,8Z,11Z)/18:4(6Z,9Z,12Z,15Z)) (SMP19152); De Novo Triacylglycerol Biosynthesis TG(20:0/20:3(5Z,8Z,11Z)/20:0) (SMP19134); De Novo Triacylglycerol Biosynthesis TG(20:0/20:3(5Z,8Z,11Z)/20:1(11Z)) (SMP19141); De Novo Triacylglycerol Biosynthesis TG(20:0/20:3(5Z,8Z,11Z)/20:2(11Z,14Z)) (SMP33823); De Novo Triacylglycerol Biosynthesis TG(20:0/20:3(5Z,8Z,11Z)/20:3(5Z,8Z,11Z)) (SMP19142); De Novo Triacylglycerol Biosynthesis TG(20:0/20:3(5Z,8Z,11Z)/20:3(8Z,11Z,14Z)) (SMP33824); De Novo Triacylglycerol Biosynthesis TG(20:0/20:3(5Z,8Z,11Z)/20:4(5Z,8Z,11Z,14Z)) (SMP19147); De Novo Triacylglycerol Biosynthesis TG(20:0/20:3(5Z,8Z,11Z)/20:4(8Z,11Z,14Z,17Z)) (SMP19153); De Novo Triacylglycerol Biosynthesis TG(20:0/20:3(5Z,8Z,11Z)/20:5(5Z,8Z,11Z,14Z,17Z)) (SMP19154); De Novo Triacylglycerol Biosynthesis TG(20:0/20:3(5Z,8Z,11Z)/22:0) (SMP19135); De Novo Triacylglycerol Biosynthesis TG(20:0/20:3(5Z,8Z,11Z)/22:1(13Z)) (SMP19143); De Novo Triacylglycerol Biosynthesis TG(20:0/20:3(5Z,8Z,11Z)/22:2(13Z,16Z)) (SMP19148); De Novo Triacylglycerol Biosynthesis TG(20:0/20:3(5Z,8Z,11Z)/22:4(7Z,10Z,13Z,16Z)) (SMP19149); De Novo Triacylglycerol Biosynthesis TG(20:0/20:3(5Z,8Z,11Z)/22:5(4Z,7Z,10Z,13Z,16Z)) (SMP19150); De Novo Triacylglycerol Biosynthesis TG(20:0/20:3(5Z,8Z,11Z)/22:5(7Z,10Z,13Z,16Z,19Z)) (SMP19155); De Novo Triacylglycerol Biosynthesis TG(20:0/20:3(5Z,8Z,11Z)/22:6(4Z,7Z,10Z,13Z,16Z,19Z)) (SMP19156); De Novo Triacylglycerol Biosynthesis TG(20:0/20:3(5Z,8Z,11Z)/24:0) (SMP19136); De Novo Triacylglycerol Biosynthesis TG(20:0/20:3(5Z,8Z,11Z)/24:1(15Z)) (SMP19144); De Novo Triacylglycerol Biosynthesis TG(20:0/20:3(8Z,11Z,14Z)/14:1(9Z)) (SMP33825); De Novo Triacylglycerol Biosynthesis TG(20:0/20:3(8Z,11Z,14Z)/16:1(9Z)) (SMP33826); De Novo Triacylglycerol Biosynthesis TG(20:0/20:3(8Z,11Z,14Z)/18:1(11Z)) (SMP33827); De Novo Triacylglycerol Biosynthesis TG(20:0/20:3(8Z,11Z,14Z)/18:1(9Z)) (SMP33828); De Novo Triacylglycerol Biosynthesis TG(20:0/20:3(8Z,11Z,14Z)/18:2(9Z,12Z)) (SMP33829); De Novo Triacylglycerol Biosynthesis TG(20:0/20:3(8Z,11Z,14Z)/18:3(6Z,9Z,12Z)) (SMP33830); De Novo Triacylglycerol Biosynthesis TG(20:0/20:3(8Z,11Z,14Z)/18:3(9Z,12Z,15Z)) (SMP33831); De Novo Triacylglycerol Biosynthesis TG(20:0/20:3(8Z,11Z,14Z)/18:4(6Z,9Z,12Z,15Z)) (SMP33832); De Novo Triacylglycerol Biosynthesis TG(20:0/20:3(8Z,11Z,14Z)/20:0) (SMP33833); De Novo Triacylglycerol Biosynthesis TG(20:0/20:3(8Z,11Z,14Z)/20:1(11Z)) (SMP33834); De Novo Triacylglycerol Biosynthesis TG(20:0/20:3(8Z,11Z,14Z)/20:2(11Z,14Z)) (SMP33835); De Novo Triacylglycerol Biosynthesis TG(20:0/20:3(8Z,11Z,14Z)/20:3(5Z,8Z,11Z)) (SMP33836); De Novo Triacylglycerol Biosynthesis TG(20:0/20:3(8Z,11Z,14Z)/20:3(8Z,11Z,14Z)) (SMP33837); De Novo Triacylglycerol Biosynthesis TG(20:0/20:3(8Z,11Z,14Z)/20:4(5Z,8Z,11Z,14Z)) (SMP33838); De Novo Triacylglycerol Biosynthesis TG(20:0/20:3(8Z,11Z,14Z)/20:4(8Z,11Z,14Z,17Z)) (SMP33839); De Novo Triacylglycerol Biosynthesis TG(20:0/20:3(8Z,11Z,14Z)/20:5(5Z,8Z,11Z,14Z,17Z)) (SMP33840); De Novo Triacylglycerol Biosynthesis TG(20:0/20:3(8Z,11Z,14Z)/22:0) (SMP33841); De Novo Triacylglycerol Biosynthesis TG(20:0/20:3(8Z,11Z,14Z)/22:1(13Z)) (SMP33842); De Novo Triacylglycerol Biosynthesis TG(20:0/20:3(8Z,11Z,14Z)/22:2(13Z,16Z)) (SMP33843); De Novo Triacylglycerol Biosynthesis TG(20:0/20:3(8Z,11Z,14Z)/22:4(7Z,10Z,13Z,16Z)) (SMP33844); De Novo Triacylglycerol Biosynthesis TG(20:0/20:3(8Z,11Z,14Z)/22:5(4Z,7Z,10Z,13Z,16Z)) (SMP33845); De Novo Triacylglycerol Biosynthesis TG(20:0/20:3(8Z,11Z,14Z)/22:5(7Z,10Z,13Z,16Z,19Z)) (SMP33846); De Novo Triacylglycerol Biosynthesis TG(20:0/20:3(8Z,11Z,14Z)/22:6(4Z,7Z,10Z,13Z,16Z,19Z)) (SMP33847); De Novo Triacylglycerol Biosynthesis TG(20:0/20:3(8Z,11Z,14Z)/24:0) (SMP33848); De Novo Triacylglycerol Biosynthesis TG(20:0/20:3(8Z,11Z,14Z)/24:1(15Z)) (SMP33849); De Novo Triacylglycerol Biosynthesis TG(20:0/20:4(5Z,8Z,11Z,14Z)/14:1(9Z)) (SMP19252); De Novo Triacylglycerol Biosynthesis TG(20:0/20:4(5Z,8Z,11Z,14Z)/16:1(9Z)) (SMP19253); De Novo Triacylglycerol Biosynthesis TG(20:0/20:4(5Z,8Z,11Z,14Z)/18:1(11Z)) (SMP19254); De Novo Triacylglycerol Biosynthesis TG(20:0/20:4(5Z,8Z,11Z,14Z)/18:1(9Z)) (SMP19255); De Novo Triacylglycerol Biosynthesis TG(20:0/20:4(5Z,8Z,11Z,14Z)/18:2(9Z,12Z)) (SMP19260); De Novo Triacylglycerol Biosynthesis TG(20:0/20:4(5Z,8Z,11Z,14Z)/18:3(6Z,9Z,12Z)) (SMP19261); De Novo Triacylglycerol Biosynthesis TG(20:0/20:4(5Z,8Z,11Z,14Z)/18:3(9Z,12Z,15Z)) (SMP19265); De Novo Triacylglycerol Biosynthesis TG(20:0/20:4(5Z,8Z,11Z,14Z)/18:4(6Z,9Z,12Z,15Z)) (SMP19266); De Novo Triacylglycerol Biosynthesis TG(20:0/20:4(5Z,8Z,11Z,14Z)/20:0) (SMP19249); De Novo Triacylglycerol Biosynthesis TG(20:0/20:4(5Z,8Z,11Z,14Z)/20:1(11Z)) (SMP19256); De Novo Triacylglycerol Biosynthesis TG(20:0/20:4(5Z,8Z,11Z,14Z)/20:2(11Z,14Z)) (SMP33850); De Novo Triacylglycerol Biosynthesis TG(20:0/20:4(5Z,8Z,11Z,14Z)/20:3(5Z,8Z,11Z)) (SMP19257); De Novo Triacylglycerol Biosynthesis TG(20:0/20:4(5Z,8Z,11Z,14Z)/20:3(8Z,11Z,14Z)) (SMP33851); De Novo Triacylglycerol Biosynthesis TG(20:0/20:4(5Z,8Z,11Z,14Z)/20:4(5Z,8Z,11Z,14Z)) (SMP15964); De Novo Triacylglycerol Biosynthesis TG(20:0/20:4(5Z,8Z,11Z,14Z)/20:4(8Z,11Z,14Z,17Z)) (SMP19267); De Novo Triacylglycerol Biosynthesis TG(20:0/20:4(5Z,8Z,11Z,14Z)/20:5(5Z,8Z,11Z,14Z,17Z)) (SMP19268); De Novo Triacylglycerol Biosynthesis TG(20:0/20:4(5Z,8Z,11Z,14Z)/22:0) (SMP19250); De Novo Triacylglycerol Biosynthesis TG(20:0/20:4(5Z,8Z,11Z,14Z)/22:1(13Z)) (SMP19258); De Novo Triacylglycerol Biosynthesis TG(20:0/20:4(5Z,8Z,11Z,14Z)/22:2(13Z,16Z)) (SMP19262); De Novo Triacylglycerol Biosynthesis TG(20:0/20:4(5Z,8Z,11Z,14Z)/22:4(7Z,10Z,13Z,16Z)) (SMP19263); De Novo Triacylglycerol Biosynthesis TG(20:0/20:4(5Z,8Z,11Z,14Z)/22:5(4Z,7Z,10Z,13Z,16Z)) (SMP19264); De Novo Triacylglycerol Biosynthesis TG(20:0/20:4(5Z,8Z,11Z,14Z)/22:5(7Z,10Z,13Z,16Z,19Z)) (SMP19269); De Novo Triacylglycerol Biosynthesis TG(20:0/20:4(5Z,8Z,11Z,14Z)/22:6(4Z,7Z,10Z,13Z,16Z,19Z)) (SMP19270); De Novo Triacylglycerol Biosynthesis TG(20:0/20:4(5Z,8Z,11Z,14Z)/24:0) (SMP19251); De Novo Triacylglycerol Biosynthesis TG(20:0/20:4(5Z,8Z,11Z,14Z)/24:1(15Z)) (SMP19259); De Novo Triacylglycerol Biosynthesis TG(20:0/20:4(8Z,11Z,14Z,17Z)/14:1(9Z)) (SMP19389); De Novo Triacylglycerol Biosynthesis TG(20:0/20:4(8Z,11Z,14Z,17Z)/16:1(9Z)) (SMP19390); De Novo Triacylglycerol Biosynthesis TG(20:0/20:4(8Z,11Z,14Z,17Z)/18:1(11Z)) (SMP19391); De Novo Triacylglycerol Biosynthesis TG(20:0/20:4(8Z,11Z,14Z,17Z)/18:1(9Z)) (SMP19392); De Novo Triacylglycerol Biosynthesis TG(20:0/20:4(8Z,11Z,14Z,17Z)/18:2(9Z,12Z)) (SMP19397); De Novo Triacylglycerol Biosynthesis TG(20:0/20:4(8Z,11Z,14Z,17Z)/18:3(6Z,9Z,12Z)) (SMP19398); De Novo Triacylglycerol Biosynthesis TG(20:0/20:4(8Z,11Z,14Z,17Z)/18:3(9Z,12Z,15Z)) (SMP19403); De Novo Triacylglycerol Biosynthesis TG(20:0/20:4(8Z,11Z,14Z,17Z)/18:4(6Z,9Z,12Z,15Z)) (SMP19404); De Novo Triacylglycerol Biosynthesis TG(20:0/20:4(8Z,11Z,14Z,17Z)/20:0) (SMP19386); De Novo Triacylglycerol Biosynthesis TG(20:0/20:4(8Z,11Z,14Z,17Z)/20:1(11Z)) (SMP19393); De Novo Triacylglycerol Biosynthesis TG(20:0/20:4(8Z,11Z,14Z,17Z)/20:2(11Z,14Z)) (SMP33852); De Novo Triacylglycerol Biosynthesis TG(20:0/20:4(8Z,11Z,14Z,17Z)/20:3(5Z,8Z,11Z)) (SMP19394); De Novo Triacylglycerol Biosynthesis TG(20:0/20:4(8Z,11Z,14Z,17Z)/20:3(8Z,11Z,14Z)) (SMP33853); De Novo Triacylglycerol Biosynthesis TG(20:0/20:4(8Z,11Z,14Z,17Z)/20:4(5Z,8Z,11Z,14Z)) (SMP19399); De Novo Triacylglycerol Biosynthesis TG(20:0/20:4(8Z,11Z,14Z,17Z)/20:4(8Z,11Z,14Z,17Z)) (SMP19405); De Novo Triacylglycerol Biosynthesis TG(20:0/20:4(8Z,11Z,14Z,17Z)/20:5(5Z,8Z,11Z,14Z,17Z)) (SMP19406); De Novo Triacylglycerol Biosynthesis TG(20:0/20:4(8Z,11Z,14Z,17Z)/22:0) (SMP19387); De Novo Triacylglycerol Biosynthesis TG(20:0/20:4(8Z,11Z,14Z,17Z)/22:1(13Z)) (SMP19395); De Novo Triacylglycerol Biosynthesis TG(20:0/20:4(8Z,11Z,14Z,17Z)/22:2(13Z,16Z)) (SMP19400); De Novo Triacylglycerol Biosynthesis TG(20:0/20:4(8Z,11Z,14Z,17Z)/22:4(7Z,10Z,13Z,16Z)) (SMP19401); De Novo Triacylglycerol Biosynthesis TG(20:0/20:4(8Z,11Z,14Z,17Z)/22:5(4Z,7Z,10Z,13Z,16Z)) (SMP19402); De Novo Triacylglycerol Biosynthesis TG(20:0/20:4(8Z,11Z,14Z,17Z)/22:5(7Z,10Z,13Z,16Z,19Z)) (SMP19407); De Novo Triacylglycerol Biosynthesis TG(20:0/20:4(8Z,11Z,14Z,17Z)/22:6(4Z,7Z,10Z,13Z,16Z,19Z)) (SMP19408); De Novo Triacylglycerol Biosynthesis TG(20:0/20:4(8Z,11Z,14Z,17Z)/24:0) (SMP19388); De Novo Triacylglycerol Biosynthesis TG(20:0/20:4(8Z,11Z,14Z,17Z)/24:1(15Z)) (SMP19396); De Novo Triacylglycerol Biosynthesis TG(20:0/20:5(5Z,8Z,11Z,14Z,17Z)/14:1(9Z)) (SMP19412)